Lysine degradation - Bifidobacterium longum subsp. longum GT15
KEGG pathway blz00310
Organism: Bifidobacterium longum subsp. longum GT15 (Prokaryotes > Bacteria > Actinomycetota > Bifidobacterium)
Derived from the reference map by orthology, which does not show that the pathway is active here.
Only part of this genome's gene assignments is listed here.
Class: Metabolism > Amino acid metabolism

Reactions
Enzyme N6-(dihydrolipoyl)lysine => Enzyme N6-(lipoyl)lysine. Enzyme N6-(dihydrolipoyl)lysine + NAD+ <=> Enzyme N6-(lipoyl)lysine + NADH + H+ (R07618, EC 1.8.1.4). Catalysed by dihydrolipoyl dehydrogenase: BLGT_03590.
4-Trimethylammoniobutanal => 4-Trimethylammoniobutanoate. 4-Trimethylammoniobutanal + NAD+ + H2O <=> 4-Trimethylammoniobutanoate + NADH + H+ (R03283, EC 1.2.1.3). Catalysed by aldehyde dehydrogenase (NAD+): BLGT_03340.
